genome-scale metabolic model for Pseudomonas aeruginosa PAO1 (medeirosfilho1/Integration-paeruginosa): Glycerophospholipid metabolism (part 3 of 4)
Organism: Pseudomonas aeruginosa PAO1
550 reactions and 42 genes.

reaction | equation | compartment | EC | gene rule | PMID
Phosphatidylglycerol phosphate phosphatase (iso-C17:0) | H2O + Diisoheptadecanoylphosphatidylglycerophosphate -> Phosphate + H+ + Diisoheptadecanoylphosphatidylglycerol | cytosol | 3.1.3.27 | pgpA [PA4050] | -
Lysophospholipase L2 (acyltransferase, 2-acyl-glycerophosphocholine, iso-C17:0) | Diisoheptadecanoylphosphatidylglycerol + 2-Acyl-sn-glycero-3-phosphocholine 15-Methylhexadecanoyl -> Glycerophosphocholine + Acyl phosphatidylglycerol 15-Methylhexadecanoyl | cytosol | - | (PA2557 and PA3267) or (PA3267 and PA3860) | -
Lysophospholipase L2 (acyltransferase, 2-acyl-glycerophosphoethanolamine, iso-C17:0) | Diisoheptadecanoylphosphatidylglycerol + 2-15-Methylhexadecanoyl-sn-glycero-3-phosphoethanolamine -> Glycerophosphoethanolamine + Acyl phosphatidylglycerol 15-Methylhexadecanoyl | cytosol | - | (PA2557 and PA3267) or (PA3267 and PA3860) | -
Lysophospholipase L2 (acyltransferase, 2-acyl-glycerophosphoglycerol, iso-C17:0) | Diisoheptadecanoylphosphatidylglycerol + 2-Acyl-sn-glycero-3-phosphoglycerol 15-Methylhexadecanoyl -> Glycerophosphoglycerol + Acyl phosphatidylglycerol 15-Methylhexadecanoyl | cytosol | - | (PA2557 and PA3267) or (PA3267 and PA3860) | -
Phospholipase A1 (phosphatidylethanolamine) (periplasm) | H2O + phosphatidylethanolamine dioctadecanoyl -> H+ + ocdca + 2-Acyl-sn-glycero-3-phosphoethanolamine (n-C18:0) | periplasm | - | (PA1615) or (PA2155) or (PA2949) or (PA4339) | -
Phospholipase A2 (phosphatidylethanolamine) (periplasm) | H2O + phosphatidylethanolamine dioctadecanoyl -> H+ + ocdca + L-2-Lysophosphatidylethanolamine | periplasm | - | (PA1615) or (PA2155) or (PA2949) or (PA4339) | -
Lysophospholipase L1 (2-acylglycerophosphoethanolamine, n-C180) (periplasm) | H2O + L-2-Lysophosphatidylethanolamine -> H+ + Glycerophosphoethanolamine + ocdca | periplasm | - | tesA [PA2856] | -
Sn-Glycero-3-phosphoethanolamine glycerophosphohydrolase (periplasm) | H2O + Glycerophosphoethanolamine -> Glycerol-3-phosphate + Aminoethanol | periplasm | - | (glpQ [PA0347]) or (PA2352) | -
Cardiolipin hydrolase (periplasm, n-C18:0) (periplasm) | H2O + cardiolipin tetraoctadecanoyl -> H+ + 1,2-dioctadecanoyl-sn-glycerol 3-phosphate + Phosphatidylglycerol dioctadecanoyl | periplasm | - | PA3727 | -
Phospholipase A1 (1,2-dioctadecanoyl-sn-glycerol 3-phosphate) (periplasm) | H2O + 1,2-dioctadecanoyl-sn-glycerol 3-phosphate -> H+ + ocdca + 2-octadecanoyl-sn-glycerol 3-phosphate | periplasm | - | (PA1615) or (PA2155) or (PA2949) or (PA4339) | -
Phospholipase A2 (1,2-dioctadecanoyl-sn-glycerol 3-phosphate) (periplasm) | H2O + 1,2-dioctadecanoyl-sn-glycerol 3-phosphate -> H+ + ocdca + 1-octadecanoyl-sn-glycerol 3-phosphate | periplasm | - | (PA1615) or (PA2155) or (PA2949) or (PA4339) | -
Lysophospholipase L1 (2-acylglycerophosphotidate, n-C180) (periplasm) | H2O + 1-octadecanoyl-sn-glycerol 3-phosphate -> H+ + Glycerol-3-phosphate + ocdca | periplasm | - | tesA [PA2856] | -
Phosphatidate phosphatase (n-C18:0) (periplasm) | H2O + 1,2-dioctadecanoyl-sn-glycerol 3-phosphate -> Phosphate + H+ + 1,2-Diacyl-sn-glycerol dioctadecanoyl | periplasm | - | PA0190 | -
stearoyl-cardiolipin synthase | Glycerol + cardiolipin tetraoctadecanoyl <-> 2 Phosphatidylglycerol dioctadecanoyl | periplasm | - | (PA2155) or (PA5310) or (cls [PA5394]) | -
Phospholipase A1 (phosphatidylglycerol) (periplasm) | H2O + Phosphatidylglycerol dioctadecanoyl -> H+ + ocdca + 2-Acyl-sn-glycero-3-phosphoglycerol octadecanoyl | periplasm | - | (PA1615) or (PA2155) or (PA2949) or (PA4339) | -
Phospholipase A2 (phosphatidylglycerol) (periplasm) | H2O + Phosphatidylglycerol dioctadecanoyl -> H+ + ocdca + 1-Acyl-sn-glycero-3-phosphoglycerol octadecanoyl | periplasm | - | (PA1615) or (PA2155) or (PA2949) or (PA4339) | -
Lysophospholipase L1 (2-acylglycerophosphoglycerol, n-C180) (periplasm) | H2O + 1-Acyl-sn-glycero-3-phosphoglycerol octadecanoyl -> H+ + ocdca + Glycerophosphoglycerol | periplasm | - | tesA [PA2856] | -
Glycerophosphoglycerol glycerophosphohydrolase (periplasm) | H2O + Glycerophosphoglycerol -> Glycerol-3-phosphate + Glycerol | periplasm | - | (glpQ [PA0347]) or (PA2352) | -
cardiolipin synthase (periplasmic, n-C12:0) | Glycerol + cardiolipin tetradodecanoyl <-> 2 Phosphatidylglycerol didodecanoyl | periplasm | - | (PA2155) or (PA5310) or (cls [PA5394]) | -
Phospholipase A1 (phosphatidylglycerol) (periplasm) | H2O + Phosphatidylglycerol didodecanoyl -> H+ + ddca + 2-Acyl-sn-glycero-3-phosphoglycerol dodecanoyl | periplasm | - | (PA1615) or (PA2155) or (PA2949) or (PA4339) | -
Phospholipase A2 (phosphatidylglycerol) (periplasm) | H2O + Phosphatidylglycerol didodecanoyl -> H+ + ddca + 1-Acyl-sn-glycero-3-phosphoglycerol dodecanoyl | periplasm | - | (PA1615) or (PA2155) or (PA2949) or (PA4339) | -
Lysophospholipase L1 (2-acylglycerophosphoglycerol, n-C120) (periplasm) | H2O + 1-Acyl-sn-glycero-3-phosphoglycerol dodecanoyl -> H+ + ddca + Glycerophosphoglycerol | periplasm | - | tesA [PA2856] | -
cardiolipin synthase (periplasmic, n-C14:1) | Glycerol + cardiolipin tetratetradec-7-enoyl <-> 2 Phosphatidylglycerol ditetradec-7-enoyl | periplasm | - | (PA2155) or (PA5310) or (cls [PA5394]) | -
Phospholipase A1 (phosphatidylglycerol) (periplasm) | H2O + Phosphatidylglycerol ditetradec-7-enoyl -> H+ + tetradecenoate + 2-Acyl-sn-glycero-3-phosphoglycerol tetradec-7-enoyl | periplasm | - | (PA1615) or (PA2155) or (PA2949) or (PA4339) | -
Phospholipase A2 (phosphatidylglycerol) (periplasm) | H2O + Phosphatidylglycerol ditetradec-7-enoyl -> H+ + tetradecenoate + 1-Acyl-sn-glycero-3-phosphoglycerol tetradec-7-enoyl | periplasm | - | (PA1615) or (PA2155) or (PA2949) or (PA4339) | -
Lysophospholipase L1 (2-acylglycerophosphoglycerol, n-C141) (periplasm) | H2O + 1-Acyl-sn-glycero-3-phosphoglycerol tetradec-7-enoyl -> H+ + Glycerophosphoglycerol + tetradecenoate | periplasm | - | tesA [PA2856] | -
cardiolipin synthase (periplasmic, n-C16:1) | Glycerol + cardiolipin tetrahexadec-9-enoyl <-> 2 Phosphatidylglycerol dihexadec-9-enoyl | periplasm | - | (PA2155) or (PA5310) or (cls [PA5394]) | -
Phospholipase A1 (phosphatidylglycerol) (periplasm) | H2O + Phosphatidylglycerol dihexadec-9-enoyl -> H+ + hexadecenoate + 2-Acyl-sn-glycero-3-phosphoglycerol hexadec-9-enoyl | periplasm | - | (PA1615) or (PA2155) or (PA2949) or (PA4339) | -
Phospholipase A2 (phosphatidylglycerol) (periplasm) | H2O + Phosphatidylglycerol dihexadec-9-enoyl -> H+ + hexadecenoate + 1-Acyl-sn-glycero-3-phosphoglycerol hexadec-9-enoyl | periplasm | - | (PA1615) or (PA2155) or (PA2949) or (PA4339) | -
Lysophospholipase L1 (2-acylglycerophosphoglycerol, n-C161) (periplasm) | H2O + 1-Acyl-sn-glycero-3-phosphoglycerol hexadec-9-enoyl -> H+ + Glycerophosphoglycerol + hexadecenoate | periplasm | - | tesA [PA2856] | -
cardiolipin synthase (periplasmic, n-C18:1) | Glycerol + cardiolipin tetraoctadec-11-enoyl <-> 2 Phosphatidylglycerol dioctadec-11-enoyl | periplasm | - | (PA2155) or (PA5310) or (cls [PA5394]) | -
Phospholipase A1 (phosphatidylglycerol) (periplasm) | H2O + Phosphatidylglycerol dioctadec-11-enoyl -> H+ + octadecenoate + 2-Acyl-sn-glycero-3-phosphoglycerol octadec-11-enoyl | periplasm | - | (PA1615) or (PA2155) or (PA2949) or (PA4339) | -
Phospholipase A2 (phosphatidylglycerol) (periplasm) | H2O + Phosphatidylglycerol dioctadec-11-enoyl -> H+ + octadecenoate + 1-Acyl-sn-glycero-3-phosphoglycerol octadec-11-enoyl | periplasm | - | (PA1615) or (PA2155) or (PA2949) or (PA4339) | -
Lysophospholipase L1 (2-acylglycerophosphoglycerol, n-C181) (periplasm) | H2O + 1-Acyl-sn-glycero-3-phosphoglycerol octadec-11-enoyl -> H+ + Glycerophosphoglycerol + octadecenoate | periplasm | - | tesA [PA2856] | -
palmitoyl-cardiolipin synthase | Glycerol + cardiolipin tetrahexadecanoyl <-> 2 Phosphatidylglycerol dihexadecanoyl | periplasm | - | (PA2155) or (PA5310) or (cls [PA5394]) | -
Phospholipase A1 (phosphatidylglycerol) (periplasm) | H2O + Phosphatidylglycerol dihexadecanoyl -> H+ + Palmitate + 2-Acyl-sn-glycero-3-phosphoglycerol hexadecanoyl | periplasm | - | (PA1615) or (PA2155) or (PA2949) or (PA4339) | -
Phospholipase A2 (phosphatidylglycerol) (periplasm) | H2O + Phosphatidylglycerol dihexadecanoyl -> H+ + Palmitate + 1-Acyl-sn-glycero-3-phosphoglycerol hexadecanoyl | periplasm | - | (PA1615) or (PA2155) or (PA2949) or (PA4339) | -
Lysophospholipase L1 (2-acylglycerophosphoglycerol, n-C160) (periplasm) | H2O + 1-Acyl-sn-glycero-3-phosphoglycerol hexadecanoyl -> H+ + Palmitate + Glycerophosphoglycerol | periplasm | - | tesA [PA2856] | -
myristoyl-cardiolipin synthase | Glycerol + cardiolipin tetratetradecanoyl <-> 2 Phosphatidylglycerol ditetradecanoyl | periplasm | - | (PA2155) or (PA5310) or (cls [PA5394]) | -
Phospholipase A1 (phosphatidylglycerol) (periplasm) | H2O + Phosphatidylglycerol ditetradecanoyl -> H+ + Myristic acid + 2-Acyl-sn-glycero-3-phosphoglycerol tetradecanoyl | periplasm | - | (PA1615) or (PA2155) or (PA2949) or (PA4339) | -
Phospholipase A2 (phosphatidylglycerol) (periplasm) | H2O + Phosphatidylglycerol ditetradecanoyl -> H+ + Myristic acid + 1-Acyl-sn-glycero-3-phosphoglycerol tetradecanoyl | periplasm | - | (PA1615) or (PA2155) or (PA2949) or (PA4339) | -
Lysophospholipase L1 (2-acylglycerophosphoglycerol, n-C140) (periplasm) | H2O + 1-Acyl-sn-glycero-3-phosphoglycerol tetradecanoyl -> H+ + Glycerophosphoglycerol + Myristic acid | periplasm | - | tesA [PA2856] | -
Cardiolipin synthase (periplasmic, n-C17:0) | Glycerol + Isoheptadecanoylcardiolipin (B. subtilis) <-> 2 Diisoheptadecanoylphosphatidylglycerol | periplasm | - | (PA2155) or (PA5310) or (cls [PA5394]) | -
Phospholipase A1 (phosphatidylglycerol) (periplasm, iso-C170) | H2O + Diisoheptadecanoylphosphatidylglycerol -> H+ + 15-Methylhexadecanoate + 2-Acyl-sn-glycero-3-phosphoglycerol 15-Methylhexadecanoyl | periplasm | - | (PA1615) or (PA2155) or (PA2949) or (PA4339) | -
Phospholipase A2 (phosphatidylglycerol) (periplasm, iso-C170) | H2O + Diisoheptadecanoylphosphatidylglycerol -> H+ + 15-Methylhexadecanoate + 1-Acyl-sn-glycero-3-phosphoglycerol 15-Methylhexadecanoyl | periplasm | - | (PA1615) or (PA2155) or (PA2949) or (PA4339) | -
Lysophospholipase L1 (2-acylglycerophosphoglycerol, iso-C170) (periplasm) | H2O + 1-Acyl-sn-glycero-3-phosphoglycerol 15-Methylhexadecanoyl -> H+ + Glycerophosphoglycerol + 15-Methylhexadecanoate | periplasm | - | tesA [PA2856] | -
Cardiolipin (Anteisoheptadecanoyl) synthase (periplasm) | Glycerol + Anteisoheptadecanoylcardiolipin (B. subtilis) <-> 2 Dianteisoheptadecanoylphosphatidylglycerol | periplasm | - | (PA2155) or (PA5310) or (cls [PA5394]) | -
Phospholipase A1 (phosphatidylglycerol) (periplasm) | H2O + Dianteisoheptadecanoylphosphatidylglycerol -> H+ + fa12 + 2-Acyl-sn-glycero-3-phosphoglycerol 14-Methylhexadecanoyl | periplasm | - | (PA1615) or (PA2155) or (PA2949) or (PA4339) | -
Phospholipase A2 (phosphatidylglycerol) (periplasm) | H2O + Dianteisoheptadecanoylphosphatidylglycerol -> H+ + fa12 + 1-Acyl-sn-glycero-3-phosphoglycerol 14-Methylhexadecanoyl | periplasm | - | (PA1615) or (PA2155) or (PA2949) or (PA4339) | -
Lysophospholipase L1 (2-acylglycerophosphoglycerol, anteiso-n170) (periplasm) | H2O + 1-Acyl-sn-glycero-3-phosphoglycerol 14-Methylhexadecanoyl -> H+ + Glycerophosphoglycerol + fa12 | periplasm | - | tesA [PA2856] | -
Cardiolipin (Isotetradecanoyl) synthase (periplasm) | Glycerol + Isotetradecanoylcardiolipin (B. subtilis) <-> 2 Diisotetradecanoylphosphatidylglycerol | periplasm | - | (PA2155) or (PA5310) or (cls [PA5394]) | -
Phospholipase A1 (phosphatidylglycerol) (periplasm) | H2O + Diisotetradecanoylphosphatidylglycerol -> H+ + 12-Methyltridecanoate + 2-Acyl-sn-glycero-3-phosphoglycerol 12-Methyltridecanoyl | periplasm | - | (PA1615) or (PA2155) or (PA2949) or (PA4339) | -
Phospholipase A2 (phosphatidylglycerol) (periplasm) | H2O + Diisotetradecanoylphosphatidylglycerol -> H+ + 12-Methyltridecanoate + 1-Acyl-sn-glycero-3-phosphoglycerol 12-Methyltridecanoyl | periplasm | - | (PA1615) or (PA2155) or (PA2949) or (PA4339) | -
Lysophospholipase L1 (2-acylglycerophosphoglycerol, iso-n140) (periplasm) | H2O + 1-Acyl-sn-glycero-3-phosphoglycerol 12-Methyltridecanoyl -> H+ + Glycerophosphoglycerol + 12-Methyltridecanoate | periplasm | - | tesA [PA2856] | -
Cardiolipin (Isopentadecanoyl) synthase (periplasm) | Glycerol + Isopentadecanoylcardiolipin (B. subtilis) <-> 2 Diisopentadecanoylphosphatidylglycerol | periplasm | - | (PA2155) or (PA5310) or (cls [PA5394]) | -
Phospholipase A1 (phosphatidylglycerol) (periplasm) | H2O + Diisopentadecanoylphosphatidylglycerol -> H+ + 13-Methyltetradecanoate + 2-Acyl-sn-glycero-3-phosphoglycerol 13-Methyltetradecanoyl | periplasm | - | (PA1615) or (PA2155) or (PA2949) or (PA4339) | -
Phospholipase A2 (phosphatidylglycerol) (periplasm) | H2O + Diisopentadecanoylphosphatidylglycerol -> H+ + 13-Methyltetradecanoate + 1-Acyl-sn-glycero-3-phosphoglycerol 13-Methyltetradecanoyl | periplasm | - | (PA1615) or (PA2155) or (PA2949) or (PA4339) | -
Lysophospholipase L1 (2-acylglycerophosphoglycerol, iso-n150) (periplasm) | H2O + 1-Acyl-sn-glycero-3-phosphoglycerol 13-Methyltetradecanoyl -> H+ + Glycerophosphoglycerol + 13-Methyltetradecanoate | periplasm | - | tesA [PA2856] | -
Cardiolipin (Anteisopentadecanoyl) synthase (periplasm) | Glycerol + Anteisopentadecanoylcardiolipin (B. subtilis) <-> 2 Dianteisopentadecanoylphosphatidylglycerol | periplasm | - | (PA2155) or (PA5310) or (cls [PA5394]) | -
Phospholipase A1 (phosphatidylglycerol) (periplasm) | H2O + Dianteisopentadecanoylphosphatidylglycerol -> H+ + 12-Methyltetradecanoate + 2-Acyl-sn-glycero-3-phosphoglycerol 12-Methyltetradecanoyl | periplasm | - | (PA1615) or (PA2155) or (PA2949) or (PA4339) | -
Phospholipase A2 (phosphatidylglycerol) (periplasm) | H2O + Dianteisopentadecanoylphosphatidylglycerol -> H+ + 12-Methyltetradecanoate + 1-Acyl-sn-glycero-3-phosphoglycerol 12-Methyltetradecanoyl | periplasm | - | (PA1615) or (PA2155) or (PA2949) or (PA4339) | -
Lysophospholipase L1 (2-acylglycerophosphoglycerol, anteiso-n150) (periplasm) | H2O + 1-Acyl-sn-glycero-3-phosphoglycerol 12-Methyltetradecanoyl -> H+ + Glycerophosphoglycerol + 12-Methyltetradecanoate | periplasm | - | tesA [PA2856] | -
Cardiolipin (Isohexadecanoyl) synthase (periplasm) | Glycerol + Isohexadecanoylcardiolipin (B. subtilis) <-> 2 Diisohexadecanoylphosphatidylglycerol | periplasm | - | (PA2155) or (PA5310) or (cls [PA5394]) | -
Phospholipase A1 (phosphatidylglycerol) (periplasm) | H2O + Diisohexadecanoylphosphatidylglycerol -> H+ + 14-Methylpentadecanoate + 2-Acyl-sn-glycero-3-phosphoglycerol 14-Methylpentadecanoyl | periplasm | - | (PA1615) or (PA2155) or (PA2949) or (PA4339) | -
Phospholipase A2 (phosphatidylglycerol) (periplasm) | H2O + Diisohexadecanoylphosphatidylglycerol -> H+ + 14-Methylpentadecanoate + 1-Acyl-sn-glycero-3-phosphoglycerol 14-Methylpentadecanoyl | periplasm | - | (PA1615) or (PA2155) or (PA2949) or (PA4339) | -
Lysophospholipase L1 (2-acylglycerophosphoglycerol, iso-n160) (periplasm) | H2O + 1-Acyl-sn-glycero-3-phosphoglycerol 14-Methylpentadecanoyl -> H+ + Glycerophosphoglycerol + 14-Methylpentadecanoate | periplasm | - | tesA [PA2856] | -
Phosphatidylglycerol phosphate phosphatase (n-C18:0) (periplasm) | H2O + Phosphatidylglycerophosphate dioctadecanoyl -> Phosphate + H+ + Phosphatidylglycerol dioctadecanoyl | periplasm | - | pgpA [PA4050] | -
Lysophospholipase L2 (2-acylglycerophosphocholine, n-C180) | H2O + 2-Acyl-sn-glycero-3-phosphocholine octadecanoyl -> H+ + Glycerophosphocholine + ocdca | cytosol | - | (PA0308) or (PA3301) | -
Phospholipase A1 (phosphatidylcholine) (periplasm) | H2O + 1,2-Dioctadecanoyl-sn-glycero-3-phosphocholine -> H+ + ocdca + 2-Acyl-sn-glycero-3-phosphocholine octadecanoyl | periplasm | - | (PA1615) or (PA2155) or (PA2949) or (PA4339) | -
Phospholipase A2 (phosphatidylcholine) (periplasm) | H2O + 1,2-Dioctadecanoyl-sn-glycero-3-phosphocholine -> H+ + ocdca + 1-Acyl-sn-glycero-3-phosphocholine octadecanoyl | periplasm | - | (PA1615) or (PA2155) or (PA2949) or (PA4339) | -
Lysophospholipase L1 (2-acylglycerophosphocholine, n-C180) (periplasm) | H2O + 1-Acyl-sn-glycero-3-phosphocholine octadecanoyl -> H+ + Glycerophosphocholine + ocdca | periplasm | - | tesA [PA2856] | -
Sn-Glycero-3-phosphocholine glycerophosphohydrolase (periplasm) | H2O + Glycerophosphocholine -> Glycerol-3-phosphate + Choline | periplasm | - | (glpQ [PA0347]) or (PA2352) | -
Phospholipase A1 (phosphatidylethanolamine) (periplasm) | H2O + phosphatidylethanolamine didodecanoyl -> H+ + ddca + 2-Acyl-sn-glycero-3-phosphoethanolamine dodecanoyl | periplasm | - | (PA1615) or (PA2155) or (PA2949) or (PA4339) | -
Phospholipase A2 (phosphatidylethanolamine) (periplasm) | H2O + phosphatidylethanolamine didodecanoyl -> H+ + ddca + 1-Acyl-sn-glycero-3-phosphoethanolamine dodecanoyl | periplasm | - | (PA1615) or (PA2155) or (PA2949) or (PA4339) | -
Lysophospholipase L1 (2-acylglycerophosphoethanolamine, n-C120) (periplasm) | H2O + 1-Acyl-sn-glycero-3-phosphoethanolamine dodecanoyl -> H+ + Glycerophosphoethanolamine + ddca | periplasm | - | tesA [PA2856] | -
Cardiolipin hydrolase (periplasm, n-C12:0) (periplasm) | H2O + cardiolipin tetradodecanoyl -> H+ + 1,2-didodecanoyl-sn-glycerol 3-phosphate + Phosphatidylglycerol didodecanoyl | periplasm | - | PA3727 | -
Phospholipase A1 (1,2-didodecanoyl-sn-glycerol 3-phosphate) (periplasm) | H2O + 1,2-didodecanoyl-sn-glycerol 3-phosphate -> H+ + ddca + 2-dodecanoyl-sn-glycerol 3-phosphate | periplasm | - | (PA1615) or (PA2155) or (PA2949) or (PA4339) | -
Phospholipase A2 (1,2-didodecanoyl-sn-glycerol 3-phosphate) (periplasm) | H2O + 1,2-didodecanoyl-sn-glycerol 3-phosphate -> H+ + ddca + 1-dodecanoyl-sn-glycerol 3-phosphate | periplasm | - | (PA1615) or (PA2155) or (PA2949) or (PA4339) | -
Lysophospholipase L1 (2-acylglycerophosphotidate, n-C120) (periplasm) | H2O + 1-dodecanoyl-sn-glycerol 3-phosphate -> H+ + Glycerol-3-phosphate + ddca | periplasm | - | tesA [PA2856] | -
Phosphatidate phosphatase (n-C12:0) (periplasm) | H2O + 1,2-didodecanoyl-sn-glycerol 3-phosphate -> Phosphate + H+ + 1,2-Diacyl-sn-glycerol didodecanoyl | periplasm | - | PA0190 | -
Phosphatidylglycerol phosphate phosphatase (n-C12:0) (periplasm) | H2O + Phosphatidylglycerophosphate didodecanoyl -> Phosphate + H+ + Phosphatidylglycerol didodecanoyl | periplasm | - | pgpA [PA4050] | -
Lysophospholipase L2 (2-acylglycerophosphocholine, n-C120) | H2O + 2-Acyl-sn-glycero-3-phosphocholine dodecanoyl -> H+ + Glycerophosphocholine + ddca | cytosol | - | (PA0308) or (PA3301) | -
Phospholipase A1 (phosphatidylcholine) (periplasm) | H2O + 1,2-Didodecanoyl-sn-glycero-3-phosphocholine -> H+ + ddca + 2-Acyl-sn-glycero-3-phosphocholine dodecanoyl | periplasm | - | (PA1615) or (PA2155) or (PA2949) or (PA4339) | -
Phospholipase A2 (phosphatidylcholine) (periplasm) | H2O + 1,2-Didodecanoyl-sn-glycero-3-phosphocholine -> H+ + ddca + 1-Acyl-sn-glycero-3-phosphocholine dodecanoyl | periplasm | - | (PA1615) or (PA2155) or (PA2949) or (PA4339) | -
Lysophospholipase L1 (2-acylglycerophosphocholine, n-C120) (periplasm) | H2O + 1-Acyl-sn-glycero-3-phosphocholine dodecanoyl -> H+ + Glycerophosphocholine + ddca | periplasm | - | tesA [PA2856] | -
Phospholipase A1 (phosphatidylethanolamine) (periplasm) | H2O + phosphatidylethanolamine ditetradecanoyl -> H+ + Myristic acid + 2-Acyl-sn-glycero-3-phosphoethanolamine tetradecanoyl | periplasm | - | (PA1615) or (PA2155) or (PA2949) or (PA4339) | -
Phospholipase A2 (phosphatidylethanolamine) (periplasm) | H2O + phosphatidylethanolamine ditetradecanoyl -> H+ + Myristic acid + 1-Acyl-sn-glycero-3-phosphoethanolamine tetradecanoyl | periplasm | - | (PA1615) or (PA2155) or (PA2949) or (PA4339) | -
Lysophospholipase L1 (2-acylglycerophosphoethanolamine, n-C140) (periplasm) | H2O + 1-Acyl-sn-glycero-3-phosphoethanolamine tetradecanoyl -> H+ + Glycerophosphoethanolamine + Myristic acid | periplasm | - | tesA [PA2856] | -
Cardiolipin hydrolase (periplasm, n-C14:0) (periplasm) | H2O + cardiolipin tetratetradecanoyl -> H+ + 1,2-ditetradecanoyl-sn-glycerol 3-phosphate + Phosphatidylglycerol ditetradecanoyl | periplasm | - | PA3727 | -
Phospholipase A1 (1,2-ditetradecanoyl-sn-glycerol 3-phosphate) (periplasm) | H2O + 1,2-ditetradecanoyl-sn-glycerol 3-phosphate -> H+ + Myristic acid + 2-tetradecanoyl-sn-glycerol 3-phosphate | periplasm | - | (PA1615) or (PA2155) or (PA2949) or (PA4339) | -
Phospholipase A2 (1,2-ditetradecanoyl-sn-glycerol 3-phosphate) (periplasm) | H2O + 1,2-ditetradecanoyl-sn-glycerol 3-phosphate -> H+ + Myristic acid + 1-tetradecanoyl-sn-glycerol 3-phosphate | periplasm | - | (PA1615) or (PA2155) or (PA2949) or (PA4339) | -
Lysophospholipase L1 (2-acylglycerophosphotidate, n-C140) (periplasm) | H2O + 1-tetradecanoyl-sn-glycerol 3-phosphate -> H+ + Glycerol-3-phosphate + Myristic acid | periplasm | - | tesA [PA2856] | -
Phosphatidate phosphatase (periplasm, n-C14:0) | H2O + 1,2-ditetradecanoyl-sn-glycerol 3-phosphate -> Phosphate + H+ + 1,2-Diacyl-sn-glycerol ditetradecanoyl | periplasm | - | PA0190 | -
Phosphatidylglycerol phosphate phosphatase (n-C14:0) (periplasm) | H2O + Phosphatidylglycerophosphate ditetradecanoyl -> Phosphate + H+ + Phosphatidylglycerol ditetradecanoyl | periplasm | - | pgpA [PA4050] | -
Lysophospholipase L2 (2-acylglycerophosphocholine, n-C140) | H2O + 2-Acyl-sn-glycero-3-phosphocholine tetradecanoyl -> H+ + Glycerophosphocholine + Myristic acid | cytosol | - | (PA0308) or (PA3301) | -
Phospholipase A1 (phosphatidylcholine) (periplasm) | H2O + 1,2-Ditetradecanoyl-sn-glycero-3-phosphocholine -> H+ + Myristic acid + 2-Acyl-sn-glycero-3-phosphocholine tetradecanoyl | periplasm | - | (PA1615) or (PA2155) or (PA2949) or (PA4339) | -
Phospholipase A2 (phosphatidylcholine) (periplasm) | H2O + 1,2-Ditetradecanoyl-sn-glycero-3-phosphocholine -> H+ + Myristic acid + 1-Acyl-sn-glycero-3-phosphocholine tetradecanoyl | periplasm | - | (PA1615) or (PA2155) or (PA2949) or (PA4339) | -
Lysophospholipase L1 (2-acylglycerophosphocholine, n-C140) (periplasm) | H2O + 1-Acyl-sn-glycero-3-phosphocholine tetradecanoyl -> H+ + Glycerophosphocholine + Myristic acid | periplasm | - | tesA [PA2856] | -
Phospholipase A1 (phosphatidylethanolamine) (periplasm) | H2O + phosphatidylethanolamine dihexadecanoyl -> H+ + Palmitate + 2-Acyl-sn-glycero-3-phosphoethanolamine (n-C16:0) | periplasm | - | (PA1615) or (PA2155) or (PA2949) or (PA4339) | -
Phospholipase A2 (phosphatidylethanolamine) (periplasm) | H2O + phosphatidylethanolamine dihexadecanoyl -> H+ + Palmitate + 1-Acyl-sn-glycero-3-phosphoethanolamine hexadecanoyl | periplasm | - | (PA1615) or (PA2155) or (PA2949) or (PA4339) | -
Lysophospholipase L1 (2-acylglycerophosphoethanolamine, n-C160) (periplasm) | H2O + 1-Acyl-sn-glycero-3-phosphoethanolamine hexadecanoyl -> H+ + Palmitate + Glycerophosphoethanolamine | periplasm | - | tesA [PA2856] | -
Cardiolipin hydrolase (periplasm, n-C16:0) (periplasm) | H2O + cardiolipin tetrahexadecanoyl -> H+ + 1,2-dihexadecanoyl-sn-glycerol 3-phosphate + Phosphatidylglycerol dihexadecanoyl | periplasm | - | PA3727 | -
Phospholipase A1 (1,2-dihexadecanoyl-sn-glycerol 3-phosphate) (periplasm) | H2O + 1,2-dihexadecanoyl-sn-glycerol 3-phosphate -> H+ + Palmitate + 2-hexadecanoyl-sn-glycerol 3-phosphate | periplasm | - | (PA1615) or (PA2155) or (PA2949) or (PA4339) | -
Phospholipase A2 (1,2-dihexadecanoyl-sn-glycerol 3-phosphate) (periplasm) | H2O + 1,2-dihexadecanoyl-sn-glycerol 3-phosphate -> H+ + Palmitate + 1-hexadecanoyl-sn-glycerol 3-phosphate | periplasm | - | (PA1615) or (PA2155) or (PA2949) or (PA4339) | -
Lysophospholipase L1 (2-acylglycerophosphotidate, n-C160) (periplasm) | H2O + 1-hexadecanoyl-sn-glycerol 3-phosphate -> H+ + Glycerol-3-phosphate + Palmitate | periplasm | - | tesA [PA2856] | -
Phosphatidate phosphatase (periplasm, n-C16:0) | H2O + 1,2-dihexadecanoyl-sn-glycerol 3-phosphate -> Phosphate + H+ + 1,2-Diacyl-sn-glycerol dihexadecanoyl | periplasm | - | PA0190 | -
Phosphatidylglycerol phosphate phosphatase (n-C16:0) (periplasm) | H2O + Phosphatidylglycerophosphate dihexadecanoyl -> Phosphate + H+ + Phosphatidylglycerol dihexadecanoyl | periplasm | - | pgpA [PA4050] | -
Lysophospholipase L2 (2-acylglycerophosphocholine, n-C160) | H2O + 2-Acyl-sn-glycero-3-phosphocholine hexadecanoyl -> H+ + Palmitate + Glycerophosphocholine | cytosol | - | (PA0308) or (PA3301) | -
Phospholipase A1 (phosphatidylcholine) (periplasm) | H2O + 1,2-Dihexadecanoyl-sn-glycero-3-phosphocholine -> H+ + Palmitate + 2-Acyl-sn-glycero-3-phosphocholine hexadecanoyl | periplasm | - | (PA1615) or (PA2155) or (PA2949) or (PA4339) | -
Phospholipase A2 (phosphatidylcholine) (periplasm) | H2O + 1,2-Dihexadecanoyl-sn-glycero-3-phosphocholine -> H+ + Palmitate + 1-Acyl-sn-glycero-3-phosphocholine hexadecanoyl | periplasm | - | (PA1615) or (PA2155) or (PA2949) or (PA4339) | -
Lysophospholipase L1 (2-acylglycerophosphocholine, n-C160) (periplasm) | H2O + 1-Acyl-sn-glycero-3-phosphocholine hexadecanoyl -> H+ + Palmitate + Glycerophosphocholine | periplasm | - | tesA [PA2856] | -
Phospholipase A1 (phosphatidylethanolamine) (periplasm) | H2O + phosphatidylethanolamine ditetradec-7-enoyl -> H+ + tetradecenoate + 2-Acyl-sn-glycero-3-phosphoethanolamine tetradec-7-enoyl | periplasm | - | (PA1615) or (PA2155) or (PA2949) or (PA4339) | -
Phospholipase A2 (phosphatidylethanolamine) (periplasm) | H2O + phosphatidylethanolamine ditetradec-7-enoyl -> H+ + tetradecenoate + 1-Acyl-sn-glycero-3-phosphoethanolamine tetradec-7-enoyl | periplasm | - | (PA1615) or (PA2155) or (PA2949) or (PA4339) | -
Lysophospholipase L1 (2-acylglycerophosphoethanolamine, n-C141) (periplasm) | H2O + 1-Acyl-sn-glycero-3-phosphoethanolamine tetradec-7-enoyl -> H+ + Glycerophosphoethanolamine + tetradecenoate | periplasm | - | tesA [PA2856] | -
Cardiolipin hydrolase (periplasm, n-C14:1) (periplasm) | H2O + cardiolipin tetratetradec-7-enoyl -> H+ + 1,2-ditetradec-7-enoyl-sn-glycerol 3-phosphate + Phosphatidylglycerol ditetradec-7-enoyl | periplasm | - | PA3727 | -
Phospholipase A1 (1,2-ditetradec-7-enoylanoyl-sn-glycerol 3-phosphate) (periplasm) | H2O + 1,2-ditetradec-7-enoyl-sn-glycerol 3-phosphate -> H+ + tetradecenoate + 2-tetradec-7-enoyl-sn-glycerol 3-phosphate | periplasm | - | (PA1615) or (PA2155) or (PA2949) or (PA4339) | -
Phospholipase A2 (1,2-ditetradec-7-enoylanoyl-sn-glycerol 3-phosphate) (periplasm) | H2O + 1,2-ditetradec-7-enoyl-sn-glycerol 3-phosphate -> H+ + tetradecenoate + 1-tetradec-7-enoyl-sn-glycerol 3-phosphate | periplasm | - | (PA1615) or (PA2155) or (PA2949) or (PA4339) | -
Lysophospholipase L1 (2-acylglycerophosphotidate, n-C141) (periplasm) | H2O + 1-tetradec-7-enoyl-sn-glycerol 3-phosphate -> H+ + Glycerol-3-phosphate + tetradecenoate | periplasm | - | tesA [PA2856] | -
Phosphatidate phosphatase (periplasm, n-C14:1) | H2O + 1,2-ditetradec-7-enoyl-sn-glycerol 3-phosphate -> Phosphate + H+ + 1,2-Diacyl-sn-glycerol ditetradec-7-enoyl | periplasm | - | PA0190 | -
Phosphatidylglycerol phosphate phosphatase (n-C14:1) (periplasm) | H2O + Phosphatidylglycerophosphate ditetradec-7-enoyl -> Phosphate + H+ + Phosphatidylglycerol ditetradec-7-enoyl | periplasm | - | pgpA [PA4050] | -
Lysophospholipase L2 (2-acylglycerophosphocholine, n-C141) | H2O + 2-Acyl-sn-glycero-3-phosphocholine tetradec-7-enoyl -> H+ + Glycerophosphocholine + tetradecenoate | cytosol | - | (PA0308) or (PA3301) | -
Phospholipase A1 (phosphatidylcholine) (periplasm) | H2O + 1,2-Ditetradec-7-enoyl-sn-glycero-3-phosphocholine -> H+ + tetradecenoate + 2-Acyl-sn-glycero-3-phosphocholine tetradec-7-enoyl | periplasm | - | (PA1615) or (PA2155) or (PA2949) or (PA4339) | -
Phospholipase A2 (phosphatidylcholine) (periplasm) | H2O + 1,2-Ditetradec-7-enoyl-sn-glycero-3-phosphocholine -> H+ + tetradecenoate + 1-Acyl-sn-glycero-3-phosphocholine tetradec-7-enoyl | periplasm | - | (PA1615) or (PA2155) or (PA2949) or (PA4339) | -
Lysophospholipase L1 (2-acylglycerophosphocholine, n-C141) (periplasm) | H2O + 1-Acyl-sn-glycero-3-phosphocholine tetradec-7-enoyl -> H+ + Glycerophosphocholine + tetradecenoate | periplasm | - | tesA [PA2856] | -
Phospholipase A1 (phosphatidylethanolamine) (periplasm) | H2O + phosphatidylethanolamine dihexadec-9enoyl -> H+ + hexadecenoate + 2-Acyl-sn-glycero-3-phosphoethanolamine hexadec-9-enoyl | periplasm | - | (PA1615) or (PA2155) or (PA2949) or (PA4339) | -
Phospholipase A2 (phosphatidylethanolamine) (periplasm) | H2O + phosphatidylethanolamine dihexadec-9enoyl -> H+ + hexadecenoate + 1-Acyl-sn-glycero-3-phosphoethanolamine hexadec-9-enoyl | periplasm | - | (PA1615) or (PA2155) or (PA2949) or (PA4339) | -
Lysophospholipase L1 (2-acylglycerophosphoethanolamine, n-C161) (periplasm) | H2O + 1-Acyl-sn-glycero-3-phosphoethanolamine hexadec-9-enoyl -> H+ + Glycerophosphoethanolamine + hexadecenoate | periplasm | - | tesA [PA2856] | -
Cardiolipin hydrolase (periplasm, n-C16:1) (periplasm) | H2O + cardiolipin tetrahexadec-9-enoyl -> H+ + 1,2-dihexadec-9-enoyl-sn-glycerol 3-phosphate + Phosphatidylglycerol dihexadec-9-enoyl | periplasm | - | PA3727 | -
Phospholipase A1 (1,2-dihexadec-9-enoylanoyl-sn-glycerol 3-phosphate) (periplasm) | H2O + 1,2-dihexadec-9-enoyl-sn-glycerol 3-phosphate -> H+ + hexadecenoate + 2-hexadec-9-enoyl-sn-glycerol 3-phosphate | periplasm | - | (PA1615) or (PA2155) or (PA2949) or (PA4339) | -
Phospholipase A2 (1,2-dihexadec-9-enoylanoyl-sn-glycerol 3-phosphate) (periplasm) | H2O + 1,2-dihexadec-9-enoyl-sn-glycerol 3-phosphate -> H+ + hexadecenoate + 1-hexadec-9-enoyl-sn-glycerol 3-phosphate | periplasm | - | (PA1615) or (PA2155) or (PA2949) or (PA4339) | -
Lysophospholipase L1 (2-acylglycerophosphotidate, n-C161) (periplasm) | H2O + 1-hexadec-9-enoyl-sn-glycerol 3-phosphate -> H+ + Glycerol-3-phosphate + hexadecenoate | periplasm | - | tesA [PA2856] | -
Phosphatidate phosphatase (periplasm, n-C16:1) | H2O + 1,2-dihexadec-9-enoyl-sn-glycerol 3-phosphate -> Phosphate + H+ + 1,2-Diacyl-sn-glycerol dihexadec-9-enoyl | periplasm | - | PA0190 | -
Phosphatidylglycerol phosphate phosphatase (n-C16:1) (periplasm) | H2O + Phosphatidylglycerophosphate dihexadec-9-enoyl -> Phosphate + H+ + Phosphatidylglycerol dihexadec-9-enoyl | periplasm | - | pgpA [PA4050] | -
Lysophospholipase L2 (2-acylglycerophosphocholine, n-C161) | H2O + 2-Acyl-sn-glycero-3-phosphocholine hexadec-9-enoyl -> H+ + Glycerophosphocholine + hexadecenoate | cytosol | - | (PA0308) or (PA3301) | -
Phospholipase A1 (phosphatidylcholine) (periplasm) | H2O + 1,2-Dihexadec-9-enoyl-sn-glycero-3-phosphocholine -> H+ + hexadecenoate + 2-Acyl-sn-glycero-3-phosphocholine hexadec-9-enoyl | periplasm | - | (PA1615) or (PA2155) or (PA2949) or (PA4339) | -
Phospholipase A2 (phosphatidylcholine) (periplasm) | H2O + 1,2-Dihexadec-9-enoyl-sn-glycero-3-phosphocholine -> H+ + hexadecenoate + 1-Acyl-sn-glycero-3-phosphocholine hexadec-9-enoyl | periplasm | - | (PA1615) or (PA2155) or (PA2949) or (PA4339) | -
Lysophospholipase L1 (2-acylglycerophosphocholine, n-C161) (periplasm) | H2O + 1-Acyl-sn-glycero-3-phosphocholine hexadec-9-enoyl -> H+ + Glycerophosphocholine + hexadecenoate | periplasm | - | tesA [PA2856] | -
Phospholipase A1 (phosphatidylethanolamine) (periplasm) | H2O + phosphatidylethanolamine dioctadec-11-enoyl -> H+ + octadecenoate + 2-Acyl-sn-glycero-3-phosphoethanolamine octadec-11-enoyl | periplasm | - | (PA1615) or (PA2155) or (PA2949) or (PA4339) | -
Phospholipase A2 (phosphatidylethanolamine) (periplasm) | H2O + phosphatidylethanolamine dioctadec-11-enoyl -> H+ + octadecenoate + 1-Acyl-sn-glycero-3-phosphoethanolamine octadec-11-enoyl | periplasm | - | (PA1615) or (PA2155) or (PA2949) or (PA4339) | -
Lysophospholipase L1 (2-acylglycerophosphoethanolamine, n-C181) (periplasm) | H2O + 1-Acyl-sn-glycero-3-phosphoethanolamine octadec-11-enoyl -> H+ + Glycerophosphoethanolamine + octadecenoate | periplasm | - | tesA [PA2856] | -
Cardiolipin hydrolase (periplasm, n-C18:1) (periplasm) | H2O + cardiolipin tetraoctadec-11-enoyl -> H+ + 1,2-dioctadec-11-enoyl-sn-glycerol 3-phosphate + Phosphatidylglycerol dioctadec-11-enoyl | periplasm | - | PA3727 | -
Phospholipase A1 (1,2-dioctadec-11-enoylanoyl-sn-glycerol 3-phosphate) (periplasm) | H2O + 1,2-dioctadec-11-enoyl-sn-glycerol 3-phosphate -> H+ + octadecenoate + 2-octadec-11-enoyl-sn-glycerol 3-phosphate | periplasm | - | (PA1615) or (PA2155) or (PA2949) or (PA4339) | -